One subsystem of Path2Models BMID000000141202, a genome-scale metabolic model of Treponema pallidum subsp. pallidum DAL-1: 5 reactions and 4 genes.
The model assigns no subsystems; reactions are grouped by the KEGG pathway of their KEGG reaction, so a group may be only a fragment of its pathway. Arrows are two-way because the pipeline did not curate directions.

1. UDP-N-acetylmuramoyl-L-alanine:D-glutamate ligase(ADP-forming), EC 6.3.2.9
   H(+) + ADP + phosphate + UDP-N-acetylmuramoyl-L-alanyl-D-glutamate(4-) ⇌ UDP-N-acetylmuramoyl-L-alaninate(3-) + ATP + D-glutamate  (intracellular)
   Genes: TPADAL_0903
   KEGG R02783

2. glutamate racemase, EC 5.1.1.3
   L-glutamate ⇌ D-glutamate  (intracellular)
   Genes: TPADAL_0406
   KEGG R00260

3. UDP-N-acetylmuramate:L-alanine ligase (ADP-forming), EC 6.3.2.8
   H(+) + UDP-N-acetylmuramoyl-L-alaninate(3-) + ADP + phosphate ⇌ ATP + L-alanine zwitterion + UDP-N-acetyl-alpha-D-muramate  (intracellular)
   Genes: TPADAL_0341
   KEGG R03193

4. L-glutamate:NAD+ oxidoreductase (deaminating), EC 1.4.1.2, 1.4.1.3, 1.4.1.4
   H2O + NAD(+) + L-glutamate ⇌ H(+) + NADH(2-) + NH4(+) + 2-oxoglutarate  (intracellular)
   Genes: TPADAL_0735
   KEGG R00243

5. L-Glutamate:NADP+ oxidoreductase (deaminating), EC 1.4.1.13, 1.4.1.2, 1.4.1.3, 1.4.1.4
   H2O + NADP(+) + L-glutamate ⇌ H(+) + NH4(+) + 2-oxoglutarate + NADPH  (intracellular)
   Genes: TPADAL_0735
   KEGG R00248

Genes: TPADAL_0341, TPADAL_0903, TPADAL_0406, TPADAL_0735

Subsystem: D-Glutamine and D-glutamate metabolism